Pentose phosphate pathway in Saccharomyces cerevisiae S288C
Subsystem of The Consensus Genome-Scale Metabolic Model of Yeast (hongzhonglu/digital_cell_course), a genome-scale metabolic model of Saccharomyces cerevisiae S288C. It holds 16 reactions and 21 genes.

- 2-deoxy-D-ribose + ATP => 2-deoxy-D-ribose 5-phosphate + ADP + H+ in the cytoplasm. deoxyribokinase (EC 2.7.1.15), encoded by RBK1 [YCR036W].
- D-glucose 6-phosphate <=> D-glucose 1-phosphate in the cytoplasm. phosphoglucomutase (EC 5.4.2.2), encoded by PGM2 [YMR105C] or PGM1 [YKL127W]. PMID 18042468, 8119301.
- alpha-D-ribose 1-phosphate(2-) <=> ribose-5-phosphate in the cytoplasm. phosphopentomutase (EC 5.4.2.2, 5.4.2.7), encoded by PGM1 [YKL127W] or PGM2 [YMR105C] or PRM15 [YMR278W].
- ATP + ribose-5-phosphate => AMP + H+ + PRPP in the cytoplasm. phosphoribosylpyrophosphate synthetase (EC 2.7.6.1), encoded by (PRS1 [YKL181W] and PRS2 [YER099C]) or (PRS1 [YKL181W] and PRS3 [YHL011C]) or (PRS1 [YKL181W] and PRS4 [YBL068W]) or (PRS2 [YER099C] and PRS5 [YOL061W]) or (PRS4 [YBL068W] and PRS5 [YOL061W]). PMID 10212224.
- D-ribulose 5-phosphate <=> ribose-5-phosphate in the cytoplasm. ribose-5-phosphate isomerase (EC 5.3.1.6), encoded by RKI1 [YOR095C]. PMID 9763699.
- D-xylulose 5-phosphate + ribose-5-phosphate <=> glyceraldehyde 3-phosphate + sedoheptulose 7-phosphate in the cytoplasm. transketolase 1 (EC 2.2.1.1), encoded by TKL2 [YBR117C] or TKL1 [YPR074C]. PMID 8268320.
- glyceraldehyde 3-phosphate + sedoheptulose 7-phosphate <=> D-erythrose 4-phosphate + D-fructose 6-phosphate in the cytoplasm. transaldolase (EC 2.2.1.2), encoded by NQM1 [YGR043C] or TAL1 [YLR354C]. PMID 8300619.
- D-erythrose 4-phosphate + D-xylulose 5-phosphate <=> D-fructose 6-phosphate + glyceraldehyde 3-phosphate in the cytoplasm. transketolase 2 (EC 2.2.1.1), encoded by TKL2 [YBR117C] or TKL1 [YPR074C].
- ATP + D-ribose => ADP + H+ + ribose-5-phosphate in the cytoplasm. ribokinase (EC 2.7.1.15), encoded by RBK1 [YCR036W]. PMID 1964349. KEGG ID curated (PR #220)
- H+ + NADPH + 5-dehydro-D-gluconate => NADP(+) + D-gluconate in the cytoplasm. D-Gluconate:NADP+ 5-oxidoreductase (EC 1.1.1.-, 1.1.1.69), no gene assigned. added after the Biolog update (PR #149); rhea:23936;5-dehydro-D-gluconate_C Source
- D-glucose 6-phosphate + NADP(+) => 6-O-phosphono-D-glucono-1,5-lactone + H+ + NADPH in the cytoplasm. glucose 6-phosphate dehydrogenase (EC 1.1.1.49), encoded by ZWF1 [YNL241C]. PMID 2269430.
- 6-O-phosphono-D-glucono-1,5-lactone + H2O => 6-phospho-D-gluconate + H+ in the cytoplasm. 6-phosphogluconolactonase (EC 3.1.1.31), encoded by SOL4 [YGR248W] or SOL3 [YHR163W]. PMID 14454532.
- 6-phospho-D-gluconate + NADP(+) => CO2 + D-ribulose 5-phosphate + NADPH in the cytoplasm. phosphogluconate dehydrogenase (EC 1.1.1.44), encoded by GND2 [YGR256W] or GND1 [YHR183W]. PMID 24626.
- D-ribulose 5-phosphate <=> D-xylulose 5-phosphate in the cytoplasm. ribulose 5-phosphate 3-epimerase (EC 5.1.3.1), encoded by RPE1 [YJL121C]. PMID 9032985.
- ATP + D-gluconate <=> 6-phospho-D-gluconate + ADP + H+ in the cytoplasm. ATP:D-Gluconate 6-phosphotransferase (EC 2.7.1.12), encoded by YDR248C. added after new annotation (PR #142)
- 6-phospho-D-gluconate + H2O => phosphate + D-gluconate in the cytoplasm. 6-phosphogluconate phosphatase (EC 3.1.3.-, 3.1.3.2, 3.1.3.29), no gene assigned. metabolites observed in metabolomics data (PR #156) | model.S(610,3928) curated (PR #222)